One subsystem of NT5040 (franciscozorrilla/melanie_screen_GEMs), a genome-scale metabolic model of an organism or community that the file does not name: 27 reactions and 19 genes.
The model file names no subsystems; reactions are grouped by the subsystem or pathway that their identifiers have in BiGG, VMH, KEGG or MetaCyc, so a group may be only a fragment of its pathway.

1. Calcium / sodium antiporter (1:1)
   Calcium [cytosol] + Sodium [periplasm] <-> Sodium [cytosol] + Calcium [periplasm]
   Genes: NZ_DS499523_1_8

2. Chloride transport out via proton antiport (2:1) (periplasm)
   H+ [cytosol] + 2 Chloride [periplasm] -> 2 Chloride [cytosol] + H+ [periplasm]
   Genes: NZ_DS499525_1_22

3. Copper transport in via permease (no H+)
   Cu2+ [periplasm] -> Cu2+ [cytosol]
   Genes: NZ_DS499548_1_99

4. Potassium ABC transporter (periplasm), EC 3.6.3.12
   ATP [cytosol] + H2O [cytosol] + Potassium [periplasm] -> ADP [cytosol] + H+ [cytosol] + Potassium [cytosol] + Phosphate [cytosol]
   Genes: NZ_DS499551_1_116 and NZ_DS499551_1_117

5. Potassium transport in via proton symport (periplasm)
   H+ [periplasm] + Potassium [periplasm] -> H+ [cytosol] + Potassium [cytosol]
   Genes: NZ_DS499549_1_84

6. Magnesium (Mg+2) ABC transporter (ubtake, periplasm), EC 3.6.3.2
   ATP [cytosol] + H2O [cytosol] + Magnesium [periplasm] -> ADP [cytosol] + H+ [cytosol] + Magnesium [cytosol] + Phosphate [cytosol]
   Genes: NZ_DS499516_1_255

7. Molybdate transport via ABC system (periplasm), EC 3.6.3.29
   ATP [cytosol] + H2O [cytosol] + Molybdate [periplasm] -> ADP [cytosol] + H+ [cytosol] + Molybdate [cytosol] + Phosphate [cytosol]
   Genes: NZ_DS499513_1_8 or NZ_DS499551_1_172

8. Nitrious oxide transport (diffusion)
   Nitrous oxide [periplasm] <-> Nitrous oxide [cytosol]
   Genes: none (spontaneous)

9. Ammonia reversible transport (periplasm)
   Ammonium [periplasm] <-> Ammonium [cytosol]
   Genes: none (spontaneous)

10. Nickle (Ni+2) transport out via proton antiport (periplasm)
   Nickel [cytosol] + H+ [periplasm] -> H+ [cytosol] + Nickel [periplasm]
   Genes: NZ_DS499516_1_29

11. Phosphate transport via ABC system (uptake, periplasm), EC 3.6.3.27
   ATP [cytosol] + H2O [cytosol] + Phosphate [periplasm] -> ADP [cytosol] + H+ [cytosol] + 2 Phosphate [cytosol]
   Genes: NZ_DS499545_1_79

12. Sulfate transport via ABC system (periplasm), EC 3.6.3.25
   ATP [cytosol] + H2O [cytosol] + Sulfate [periplasm] -> ADP [cytosol] + H+ [cytosol] + Phosphate [cytosol] + Sulfate [cytosol]
   Genes: NZ_DS499513_1_43 or NZ_DS499513_1_8 or NZ_DS499551_1_172

13. Thiosulfate transport via ABC system (periplasm), EC 3.6.3.25
   ATP [cytosol] + H2O [cytosol] + Thiosulfate [periplasm] -> ADP [cytosol] + H+ [cytosol] + Phosphate [cytosol] + Thiosulfate [cytosol]
   Genes: NZ_DS499551_1_172

14. Cadmium (Cd+2) transport out via proton antiport (periplasm)
   Cadmium [cytosol] + H+ [periplasm] -> H+ [cytosol] + Cadmium [periplasm]
   Genes: NZ_DS499516_1_29

15. Cadmium (+2) transport in via permease (no H+)
   Cadmium [periplasm] -> Cadmium [cytosol]
   Genes: NZ_DS499548_1_99

16. Cobalt (Co+2) transport out via proton antiport (periplasm)
   Co2+ [cytosol] + H+ [periplasm] -> H+ [cytosol] + Co2+ [periplasm]
   Genes: NZ_DS499516_1_29

17. Cobalt transport in via permease (no H+)
   Co2+ [periplasm] -> Co2+ [cytosol]
   Genes: NZ_DS499548_1_99

18. Iron (II) transport via ABC system (periplasm)
   ATP [cytosol] + H2O [cytosol] + Fe2+ [periplasm] -> ADP [cytosol] + Fe2+ [cytosol] + H+ [cytosol] + Phosphate [cytosol]
   Genes: NZ_DS499514_1_15

19. Iron (Fe+2) transport out via proton antiport (periplasm)
   Fe2+ [cytosol] + H+ [periplasm] -> H+ [cytosol] + Fe2+ [periplasm]
   Genes: NZ_DS499516_1_29

20. Iron (+2) transport in via permease (no H+)
   Fe2+ [periplasm] -> Fe2+ [cytosol]
   Genes: NZ_DS499548_1_99

21. Manganese (Mn+2) transport out via proton antiport (periplasm)
   Mn2+ [cytosol] + H+ [periplasm] -> H+ [cytosol] + Mn2+ [periplasm]
   Genes: NZ_DS499516_1_29

22. Manganese transport in via permease (no H+)
   Mn2+ [periplasm] -> Mn2+ [cytosol]
   Genes: NZ_DS499548_1_99

23. Manganese Mn2 transport via ABC system periplasm, EC 3.6.3.35
   ATP [cytosol] + H2O [cytosol] + Mn2+ [periplasm] -> ADP [cytosol] + H+ [cytosol] + Mn2+ [cytosol] + Phosphate [cytosol]
   Genes: NZ_DS499536_1_27 and NZ_DS499536_1_28 and NZ_DS499536_1_29

24. Zinc (Zn+2) ABC transporter, efflux (periplasm), EC 3.6.3.5
   ATP [cytosol] + H2O [cytosol] + Zinc [cytosol] -> ADP [cytosol] + H+ [cytosol] + Phosphate [cytosol] + Zinc [periplasm]
   Genes: NZ_DS499516_1_18

25. Zinc transport in via permease (no H+)
   Zinc [periplasm] -> Zinc [cytosol]
   Genes: NZ_DS499548_1_99

26. Zinc (Zn+2) transport out via proton antiport (periplasm)
   Zinc [cytosol] + H+ [periplasm] -> H+ [cytosol] + Zinc [periplasm]
   Genes: NZ_DS499516_1_29

27. Zinc (Zn+2) transport via ABC system (periplasm), EC 3.6.3.5
   ATP [cytosol] + H2O [cytosol] + Zinc [periplasm] -> ADP [cytosol] + H+ [cytosol] + Phosphate [cytosol] + Zinc [cytosol]
   Genes: NZ_DS499512_1_5 or NZ_DS499545_1_3 or (NZ_DS499536_1_27 and NZ_DS499536_1_28 and NZ_DS499536_1_29)

Genes: NZ_DS499523_1_8, NZ_DS499516_1_29, NZ_DS499548_1_99, NZ_DS499525_1_22, NZ_DS499514_1_15, NZ_DS499551_1_116, NZ_DS499551_1_117, NZ_DS499549_1_84, NZ_DS499516_1_255, NZ_DS499536_1_27, NZ_DS499536_1_28, NZ_DS499536_1_29, NZ_DS499513_1_8, NZ_DS499551_1_172, NZ_DS499545_1_79, NZ_DS499513_1_43, NZ_DS499516_1_18, NZ_DS499512_1_5, NZ_DS499545_1_3

Subsystem: Inorganic Ion Transport and Metabolism